One subsystem of metaCyc (sthiele/pyasp), a genome-scale metabolic model of an organism or community that the file does not name: 4 reactions.
The model file names no subsystems; reactions are grouped by the subsystem or pathway that their identifiers have in BiGG, VMH, KEGG or MetaCyc, so a group may be only a fragment of its pathway.

- H+: H + adamantanone: C10H14O + oxygen: O2 + NADH: C21H27N7O14P2 <-> 5-hydroxyadamantan-2-one: C10H14O2 + NAD+: C21H26N7O14P2 + H2O: H2O in the CCO-CYTOSOL. R421-RXN, no gene assigned.
- H+: H + 5-hydroxyadamantan-2-one: C10H14O2 + oxygen: O2 + NADH: C21H27N7O14P2 <-> 1-hydroxy-4-oxahomoadamantan-5-one: C10H14O3 + NAD+: C21H26N7O14P2 + H2O: H2O in the CCO-CYTOSOL. 5-hydroxyadamantan-2-one monooxygenase, no gene assigned.
- H+: H + 4-oxahomoadamantan-5-one: C10H14O2 + oxygen: O2 + NADH: C21H27N7O14P2 <-> 1-hydroxy-4-oxahomoadamantan-5-one: C10H14O3 + NAD+: C21H26N7O14P2 + H2O: H2O in the CCO-CYTOSOL. R424-RXN, no gene assigned.
- H+: H + adamantanone: C10H14O + oxygen: O2 + NADH: C21H27N7O14P2 <-> 4-oxahomoadamantan-5-one: C10H14O2 + NAD+: C21H26N7O14P2 + H2O: H2O in the CCO-CYTOSOL. adamantanone monooxygenase, no gene assigned.

Subsystem: adamantanone degradation